One subsystem of AGORA2 Escherichia coli O157 H7 str TW14588, a genome-scale metabolic model of Escherichia coli O157 H7 str TW14588, version 2.01: 10 reactions and 10 genes.

1. acetyl-CoA C-acyltransferase (butanoyl-CoA) (r), EC 2.3.1.16
   Acetyl-CoA + Butanoyl-CoA <=> 3-Oxohexanoyl-CoA + CoA  (cytosol)
   Genes: (ESCCO14588_RS09685 or ESCCO14588_RS17695) or (ESCCO14588_RS17695 or ESCCO14588_RS12380 or ESCCO14588_RS09685)

2. acetyl-CoA C-acyltransferase (hexanoyl-CoA) (r), EC 2.3.1.16
   Acetyl-CoA + Hexanoyl-CoA (n-C6:0CoA) <=> 3-Oxooctanoyl-CoA + CoA  (cytosol)
   Genes: ESCCO14588_RS09685 or ESCCO14588_RS17695

3. acetyl-CoA C-acyltransferase (octanoyl-CoA) (r), EC 2.3.1.16
   Acetyl-CoA + Octanoyl-CoA (n-C8:0CoA) <=> 3-Oxodecanoyl-CoA + CoA  (cytosol)
   Genes: ESCCO14588_RS17695 or ESCCO14588_RS09685

4. acetyl-CoA C-acyltransferase (decanoyl-CoA) (r), EC 2.3.1.16
   Acetyl-CoA + Decanoyl-CoA (n-C10:0CoA) <=> 3-Oxododecanoyl-CoA + CoA  (cytosol)
   Genes: ESCCO14588_RS09685 or ESCCO14588_RS17695

5. acetyl-CoA C-acyltransferase (dodecanoyl-CoA) (r), EC 2.3.1.16
   Acetyl-CoA + Dodecanoyl-CoA (n-C12:0CoA) <=> 3-Oxotetradecanoyl-CoA + CoA  (cytosol)
   Genes: ESCCO14588_RS17695 or ESCCO14588_RS09685

6. acetyl-CoA C-acyltransferase (tetradecanoyl-CoA) (r), EC 2.3.1.16
   Acetyl-CoA + Tetradecanoyl-CoA (n-C14:0CoA) <=> 3-oxopalmitoyl-CoA(4-) + CoA  (cytosol)
   Genes: ESCCO14588_RS17695 or ESCCO14588_RS09685

7. Acetyl Coenzyme A Acp Transacylase, EC 2.3.1.38
   acyl carrier protein + Acetyl-CoA <=> Acetyl-ACP + CoA  (cytosol)
   Genes: ESCCO14588_RS01685 and (ESCCO14588_RS00920 or ESCCO14588_RS01705)

8. Butyrobetainyl-CoA conversion to crotonobetainyl-CoA
   gamma-butyrobetainyl-CoA + NAD+ <=> crotonobetainyl-CoA + H+ + NADH  (cytosol)

9. crotonobetainyl-CoA: carnitine CoA transferase, EC 2.8.3.21
   L-Carnitine + crotonobetainyl-CoA <=> L-Carnitinyl-CoA + crotonobetaine  (cytosol)
   Genes: ESCCO14588_RS20645

10. Malonyl Coenzyme A-Acp Transacylase, EC 2.3.1.85
   acyl carrier protein + Malonyl-CoA <=> CoA + Malonyl-[acyl-carrier protein]  (cytosol)
   Genes: ESCCO14588_RS32085 or ESCCO14588_RS01690 or ESCCO14588_RS00925

Subsystem: Fatty acid oxidation